A KEGG organism pathway
Organism: Phycicoccus endophyticus (Prokaryotes > Bacteria > Actinomycetota > Phycicoccus)
Genes are placed on KEGG's reference pathway by orthology. The organism may not use every step.

Reaction sequence 1:
Step 1: L-Glutamyl-tRNA(Glu) => (S)-4-Amino-5-oxopentanoate. L-Glutamyl-tRNA(Glu) + NADPH + H+ <=> (S)-4-Amino-5-oxopentanoate + tRNA(Glu) + NADP+ (R04109, EC 1.2.1.70). Catalysed by glutamyl-tRNA reductase: H9L10_10785.
Step 2: (S)-4-Amino-5-oxopentanoate => 5-Aminolevulinate. 5-Aminolevulinate <=> (S)-4-Amino-5-oxopentanoate (R02272, EC 5.4.3.8). Catalysed by glutamate-1-semialdehyde 2,1-aminomutase: hemL (H9L10_10755).
Step 3: 5-Aminolevulinate => Porphobilinogen. 2 5-Aminolevulinate <=> Porphobilinogen + 2 H2O (R00036, EC 4.2.1.24). Catalysed by porphobilinogen synthase: hemB (H9L10_10770).
Step 4: Porphobilinogen => Hydroxymethylbilane. 4 Porphobilinogen + H2O <=> Hydroxymethylbilane + 4 Ammonia (R00084, EC 2.5.1.61). Catalysed by hydroxymethylbilane synthase: hemC (H9L10_10780).
Step 5: Hydroxymethylbilane => Uroporphyrinogen III. Hydroxymethylbilane <=> Uroporphyrinogen III + H2O (R03165, EC 4.2.1.75). Catalysed by uroporphyrinogen III methyltransferase / synthase: H9L10_10775.
Step 6: Uroporphyrinogen III => Coproporphyrinogen III. Uroporphyrinogen III <=> Coproporphyrinogen III + 4 CO2 (R03197, EC 4.1.1.37). Catalysed by uroporphyrinogen decarboxylase: hemE (H9L10_06550).
Step 7: Coproporphyrinogen III => Coproporphyrin III. Coproporphyrinogen III + 3 Oxygen <=> Coproporphyrin III + 3 Hydrogen peroxide (R04178, EC 1.3.3.15). Catalysed by protoporphyrinogen/coproporphyrinogen III oxidase: hemG (H9L10_06535).
Step 8: Coproporphyrin III => Fe-coproporphyrin III. Fe-coproporphyrin III + 2 H+ <=> Coproporphyrin III + Fe2+ (R11329, EC 4.99.1.9). Catalysed by protoporphyrin/coproporphyrin ferrochelatase: H9L10_06690.
Step 9: Fe-coproporphyrin III => Heme. Fe-coproporphyrin III + 2 Hydrogen peroxide <=> Heme + 2 CO2 + 4 H2O (R11522, EC 1.3.98.5). Catalysed by hydrogen peroxide-dependent heme synthase: H9L10_06530.

Reaction sequence 2:
Step 1: L-Glutamyl-tRNA(Glu) => (S)-4-Amino-5-oxopentanoate. Reaction R04109 (H9L10_10785), as in step 1 of reaction sequence 1.
Step 2: (S)-4-Amino-5-oxopentanoate => 5-Aminolevulinate. Reaction R02272 (hemL), as in step 2 of reaction sequence 1.
Step 3: 5-Aminolevulinate => Porphobilinogen. Reaction R00036 (hemB), as in step 3 of reaction sequence 1.
Step 4: Porphobilinogen => Hydroxymethylbilane. Reaction R00084 (hemC), as in step 4 of reaction sequence 1.
Step 5: Hydroxymethylbilane => Uroporphyrinogen III. Reaction R03165 (H9L10_10775), as in step 5 of reaction sequence 1.
Step 6: Uroporphyrinogen III => Precorrin 2. 2 S-Adenosyl-L-methionine + Uroporphyrinogen III <=> 2 S-Adenosyl-L-homocysteine + Precorrin 2 (R03194, EC 2.1.1.107). Catalysed by uroporphyrin-III C-methyltransferase / precorrin-2 dehydrogenase / sirohydrochlorin ferrochelatase: cobA (H9L10_06625); uroporphyrin-III C-methyltransferase: cobA (H9L10_03850); uroporphyrinogen III methyltransferase / synthase: H9L10_10775.
Step 7: Precorrin 2 => Sirohydrochlorin. Precorrin 2 + NAD+ <=> Sirohydrochlorin + NADH + H+ (R03947, EC 1.3.1.76). Catalysed by uroporphyrin-III C-methyltransferase / precorrin-2 dehydrogenase / sirohydrochlorin ferrochelatase: cobA; precorrin-2 dehydrogenase: H9L10_08260.
Step 8: Sirohydrochlorin => Siroheme. Siroheme + 2 H+ <=> Fe2+ + Sirohydrochlorin (R02864, EC 4.99.1.4). Catalysed by uroporphyrin-III C-methyltransferase / precorrin-2 dehydrogenase / sirohydrochlorin ferrochelatase: cobA.

Reaction sequence 3:
Step 1: UMP <=> UDP. ATP + UMP <=> ADP + UDP (R00158, EC 2.7.4.22). Catalysed by uridylate kinase: H9L10_07955.
Step 2: UDP <=> UTP. ATP + UDP <=> ADP + UTP (R00156, EC 2.7.4.6). Catalysed by nucleoside-diphosphate kinase: ndk (H9L10_03980).
Step 3: UTP => CTP. ATP + UTP + Ammonia <=> ADP + Orthophosphate + CTP (R00571, EC 6.3.4.2). Catalysed by CTP synthase: H9L10_05045. Alternatively: ATP + UTP + L-Glutamine + H2O <=> ADP + Orthophosphate + CTP + L-Glutamate (R00573, EC 6.3.4.2). Catalysed by CTP synthase: H9L10_05045.
Step 4: CTP <=> CDP. ATP + CDP <=> ADP + CTP (R00570, EC 2.7.4.6). Catalysed by nucleoside-diphosphate kinase: ndk.

Reaction sequence 4:
Step 1: Pantothenate => D-4'-Phosphopantothenate. ATP + Pantothenate <=> ADP + D-4'-Phosphopantothenate (R03018, EC 2.7.1.33). Catalysed by type I pantothenate kinase: H9L10_01655.
Step 2: D-4'-Phosphopantothenate => (R)-4'-Phosphopantothenoyl-L-cysteine. CTP + D-4'-Phosphopantothenate + L-Cysteine <=> CMP + Diphosphate + (R)-4'-Phosphopantothenoyl-L-cysteine (R04231, EC 6.3.2.5). Catalysed by phosphopantothenoylcysteine decarboxylase / phosphopantothenate---cysteine ligase: coaBC (H9L10_05245).
Step 3: (R)-4'-Phosphopantothenoyl-L-cysteine => Pantetheine 4'-phosphate. (R)-4'-Phosphopantothenoyl-L-cysteine <=> Pantetheine 4'-phosphate + CO2 (R03269, EC 4.1.1.36). Catalysed by phosphopantothenoylcysteine decarboxylase / phosphopantothenate---cysteine ligase: coaBC.
Step 4: Pantetheine 4'-phosphate => Dephospho-CoA. ATP + Pantetheine 4'-phosphate <=> Diphosphate + Dephospho-CoA (R03035, EC 2.7.7.3). Catalysed by pantetheine-phosphate adenylyltransferase: coaD (H9L10_08170).
Step 5: Dephospho-CoA => CoA. ATP + Dephospho-CoA <=> ADP + CoA (R00130, EC 2.7.1.24). Catalysed by dephospho-CoA kinase: H9L10_05460.

Reaction sequence 5:
Step 1: IMP => N6-(1,2-Dicarboxyethyl)-AMP. GTP + IMP + L-Aspartate <=> GDP + Orthophosphate + N6-(1,2-Dicarboxyethyl)-AMP (R01135, EC 6.3.4.4). Catalysed by adenylosuccinate synthase: H9L10_12160.
Step 2: N6-(1,2-Dicarboxyethyl)-AMP => AMP. N6-(1,2-Dicarboxyethyl)-AMP <=> Fumarate + AMP (R01083, EC 4.3.2.2). Catalysed by adenylosuccinate lyase: purB (H9L10_14585).
Step 3: AMP => ADP. ATP + AMP <=> 2 ADP (R00127, EC 2.7.4.3). Catalysed by adenylate kinase: H9L10_09945.
Step 4: ADP => ATP. ATP + NDP <=> ADP + Nucleoside triphosphate (R00331, EC 2.7.4.6). Catalysed by nucleoside-diphosphate kinase: ndk.

Reaction sequence 6:
Step 1: Tetrahydrofolate => 5,10-Methylenetetrahydrofolate. 5,10-Methylenetetrahydrofolate + Glycine + H2O <=> Tetrahydrofolate + L-Serine (R00945, EC 2.1.2.1). Catalysed by glycine hydroxymethyltransferase: H9L10_08765.
Step 2: 5,10-Methylenetetrahydrofolate <=> 5,10-Methenyltetrahydrofolate. 5,10-Methylenetetrahydrofolate + NADP+ <=> 5,10-Methenyltetrahydrofolate + NADPH (R01220, EC 1.5.1.5). Catalysed by methylenetetrahydrofolate dehydrogenase (NADP+) / methenyltetrahydrofolate cyclohydrolase: H9L10_02080.
Step 3: 5,10-Methenyltetrahydrofolate <=> 10-Formyltetrahydrofolate. 5,10-Methenyltetrahydrofolate + H2O <=> 10-Formyltetrahydrofolate + H+ (R01655, EC 3.5.4.9). Catalysed by methylenetetrahydrofolate dehydrogenase (NADP+) / methenyltetrahydrofolate cyclohydrolase: H9L10_02080.
Step 4: 10-Formyltetrahydrofolate => Tetrahydrofolate. Tetrahydrofolate + Formate + ATP <=> ADP + Orthophosphate + 10-Formyltetrahydrofolate (R00943, EC 6.3.4.3). Catalysed by formate--tetrahydrofolate ligase: H9L10_04290.

Reaction sequence 7:
Step 1: Octanoyl-[acp] => [Lipoyl-carrier protein E2]-N6-octanoyl-L-lysine. Octanoyl-[acp] + Lipoyl-carrier protein E2 <=> [Lipoyl-carrier protein E2]-N6-octanoyl-L-lysine + Acyl-carrier protein (R12427, EC 2.3.1.181). Catalysed by lipoyl(octanoyl) transferase: lipB (H9L10_07085).
Step 2: [Lipoyl-carrier protein E2]-N6-octanoyl-L-lysine => Enzyme N6-(dihydrolipoyl)lysine. [Lipoyl-carrier protein E2]-N6-octanoyl-L-lysine + [Fe-S] cluster scaffold protein carrying a [4Fe-4S]2+ cluster + 2 S-Adenosyl-L-methionine + 2 Reduced [2Fe-2S] ferredoxin + 8 H+ <=> Enzyme N6-(dihydrolipoyl)lysine + [Fe-S] cluster scaffold protein + 2 Hydrogen sulfide + 4 Fe2+ + 2 L-Methionine + 2 5'-Deoxyadenosine + 2 Oxidized [2Fe-2S] ferredoxin (R12423, EC 2.8.1.8). Catalysed by lipoyl synthase: lipA (H9L10_07090).
Step 3: From the substrate of step 1: Octanoyl-[acp] => [Glycine cleavage system H]-N6-octanoyl-L-lysine. Octanoyl-[acp] + Glycine cleavage system H <=> [Glycine cleavage system H]-N6-octanoyl-L-lysine + Acyl-carrier protein (R12428, EC 2.3.1.181). Catalysed by lipoyl(octanoyl) transferase: lipB.
Step 4: [Glycine cleavage system H]-N6-octanoyl-L-lysine => Dihydrolipoylprotein. [Glycine cleavage system H]-N6-octanoyl-L-lysine + [Fe-S] cluster scaffold protein carrying a [4Fe-4S]2+ cluster + 2 S-Adenosyl-L-methionine + 2 Reduced [2Fe-2S] ferredoxin + 8 H+ <=> Dihydrolipoylprotein + [Fe-S] cluster scaffold protein + 2 Hydrogen sulfide + 4 Fe2+ + 2 L-Methionine + 2 5'-Deoxyadenosine + 2 Oxidized [2Fe-2S] ferredoxin (R12424, EC 2.8.1.8). Catalysed by lipoyl synthase: lipA.

Reaction sequence 8 (genes listed for only part of it):
Step 1: L-Glutamate => L-Glutamyl-tRNA(Glu). tRNA(Glu) + L-Glutamate + ATP <=> L-Glutamyl-tRNA(Glu) + Diphosphate + AMP (R05578, EC 6.1.1.17). Catalysed by glutamyl-tRNA synthetase: H9L10_08290.
Step 2: L-Glutamyl-tRNA(Glu) => (S)-4-Amino-5-oxopentanoate. Reaction R04109 (H9L10_10785), as in step 1 of reaction sequence 1.
Step 3: (S)-4-Amino-5-oxopentanoate => 5-Aminolevulinate. Reaction R02272 (hemL), as in step 2 of reaction sequence 1.
Step 4: 5-Aminolevulinate => Porphobilinogen. Reaction R00036 (hemB), as in step 3 of reaction sequence 1.
Step 5: Porphobilinogen => Hydroxymethylbilane. Reaction R00084 (hemC), as in step 4 of reaction sequence 1.
Step 6: Hydroxymethylbilane => Uroporphyrinogen III. Reaction R03165 (H9L10_10775), as in step 5 of reaction sequence 1.
Step 7: Uroporphyrinogen III => Coproporphyrinogen III. Reaction R03197 (hemE), as in step 6 of reaction sequence 1.
Step 8: Coproporphyrinogen III => Protoporphyrinogen IX. Reaction R03220 or R06895. No gene is listed for this step.
Step 9: Protoporphyrinogen IX => Protoporphyrin. Protoporphyrinogen IX + 3 Oxygen <=> Protoporphyrin + 3 Hydrogen peroxide (R03222, EC 1.3.3.4). Catalysed by protoporphyrinogen/coproporphyrinogen III oxidase: hemG.
Step 10: Protoporphyrin => Heme. Protoporphyrin + Fe2+ <=> Heme + 2 H+ (R00310, EC 4.98.1.1). Catalysed by protoporphyrin/coproporphyrin ferrochelatase: H9L10_06690.

Reaction sequence 9 (genes listed for only part of it):
Step 1: Uroporphyrinogen III => Precorrin 2. Reaction R03194 (cobA, H9L10_10775), as in step 6 of reaction sequence 2.
Step 2: Precorrin 2 => Precorrin 3A. S-Adenosyl-L-methionine + Precorrin 2 <=> S-Adenosyl-L-homocysteine + Precorrin 3A + H+ (R03948, EC 2.1.1.130). Catalysed by precorrin-2 C20-methyltransferase / precorrin-3B C17-methyltransferase: H9L10_03905.
Step 3: Precorrin 3A => Precorrin 3B. Reaction R05217. No gene is listed for this step.
Step 4: Precorrin 3B => Precorrin 4. S-Adenosyl-L-methionine + Precorrin 3B <=> S-Adenosyl-L-homocysteine + Precorrin 4 (R05180, EC 2.1.1.131). Catalysed by precorrin-2 C20-methyltransferase / precorrin-3B C17-methyltransferase: H9L10_03905.
Step 5: Precorrin 4 => Precorrin 5. S-Adenosyl-L-methionine + Precorrin 4 <=> S-Adenosyl-L-homocysteine + Precorrin 5 (R05181, EC 2.1.1.133). Catalysed by precorrin-4/cobalt-precorrin-4 C11-methyltransferase: H9L10_03880.
Step 6: Precorrin 5 => Precorrin 6X. Precorrin 6X + Acetate + S-Adenosyl-L-homocysteine <=> Precorrin 5 + S-Adenosyl-L-methionine + H2O (R05219, EC 2.1.1.152). Catalysed by precorrin-6A synthase: H9L10_03930.
Step 7: Precorrin 6X => Precorrin 6Y. Precorrin 6Y + NADP+ <=> Precorrin 6X + NADPH + H+ (R05150, EC 1.3.1.54). Catalysed by precorrin-6A/cobalt-precorrin-6A reductase: H9L10_03830.
Step 8: Precorrin 6Y => Precorrin 8X. Reaction R05149. No gene is listed for this step.
Step 9: Precorrin 8X <=> Hydrogenobyrinate (R05177, EC 5.4.99.61). Catalysed by precorrin-8X/cobalt-precorrin-8 methylmutase: H9L10_03910.
Step 10: Hydrogenobyrinate => Hydrogenobyrinate a,c diamide. Hydrogenobyrinate + 2 L-Glutamine + 2 ATP + 2 H2O <=> Hydrogenobyrinate a,c diamide + 2 Orthophosphate + 2 L-Glutamate + 2 ADP (R05224, EC 6.3.5.9). Catalysed by cobyrinic acid a,c-diamide synthase: H9L10_03860.
Step 11: Hydrogenobyrinate a,c diamide => Cob(II)yrinate a,c diamide. Hydrogenobyrinate a,c diamide + Cobalt ion + ATP + H2O <=> Cob(II)yrinate a,c diamide + Orthophosphate + ADP + H+ (R05227, EC 6.6.1.2). Catalysed by cobaltochelatase CobN: cobN (H9L10_03920).

Reaction sequence 10 (genes listed for only part of it):
Step 1: GTP => Formamidopyrimidine nucleoside triphosphate. GTP + H2O <=> Formamidopyrimidine nucleoside triphosphate (R00428, EC 3.5.4.16). Catalysed by GTP cyclohydrolase IA: folE (H9L10_10945).
Step 2: Formamidopyrimidine nucleoside triphosphate => 2,5-Diaminopyrimidine nucleoside triphosphate. Formamidopyrimidine nucleoside triphosphate + H2O <=> 2,5-Diaminopyrimidine nucleoside triphosphate + Formate (R05046, EC 3.5.4.16). Catalysed by GTP cyclohydrolase IA: folE.
Step 3: 2,5-Diaminopyrimidine nucleoside triphosphate <=> 2,5-Diamino-6-(5'-triphosphoryl-3',4'-trihydroxy-2'-oxopentyl)-amino-4-oxopyrimidine (R05048, EC 3.5.4.16). Catalysed by GTP cyclohydrolase IA: folE.
Step 4: 2,5-Diamino-6-(5'-triphosphoryl-3',4'-trihydroxy-2'-oxopentyl)-amino-4-oxopyrimidine => 7,8-Dihydroneopterin 3'-triphosphate. 7,8-Dihydroneopterin 3'-triphosphate + H2O <=> 2,5-Diamino-6-(5'-triphosphoryl-3',4'-trihydroxy-2'-oxopentyl)-amino-4-oxopyrimidine (R04639, EC 3.5.4.16). Catalysed by GTP cyclohydrolase IA: folE.
Step 5: 7,8-Dihydroneopterin 3'-triphosphate => Dihydroneopterin phosphate. Reaction R04638. No gene is listed for this step.
Step 6: Dihydroneopterin phosphate => 7,8-Dihydroneopterin. Reaction R04621. No gene is listed for this step.
  Alternative to steps 5-6: 7,8-Dihydroneopterin 3'-triphosphate => 7,8-Dihydroneopterin. 7,8-Dihydroneopterin 3'-triphosphate + 3 H2O <=> 7,8-Dihydroneopterin + 3 Orthophosphate (R04620, EC 3.1.3.1). Catalysed by alkaline phosphatase: phoA (H9L10_01195).
Step 7: 7,8-Dihydroneopterin => 6-(Hydroxymethyl)-7,8-dihydropterin. 7,8-Dihydroneopterin <=> Glycolaldehyde + 6-(Hydroxymethyl)-7,8-dihydropterin (R03504, EC 4.1.2.25). Catalysed by dihydroneopterin aldolase / 2-amino-4-hydroxy-6-hydroxymethyldihydropteridine diphosphokinase: folK (H9L10_10935).
Step 8: 6-(Hydroxymethyl)-7,8-dihydropterin => 6-Hydroxymethyl-7,8-dihydropterin diphosphate. ATP + 6-(Hydroxymethyl)-7,8-dihydropterin <=> AMP + 6-Hydroxymethyl-7,8-dihydropterin diphosphate (R03503, EC 2.7.6.3). Catalysed by dihydroneopterin aldolase / 2-amino-4-hydroxy-6-hydroxymethyldihydropteridine diphosphokinase: folK.
Step 9: From the product of step 7: 6-(Hydroxymethyl)-7,8-dihydropterin => Dihydropteroate. 6-(Hydroxymethyl)-7,8-dihydropterin + 4-Aminobenzoate <=> Dihydropteroate + H2O (R03066, EC 2.5.1.15). Catalysed by dihydropteroate synthase: folP (H9L10_15215).
Step 10: From the product of step 8: 6-Hydroxymethyl-7,8-dihydropterin diphosphate => Dihydropteroate. 6-Hydroxymethyl-7,8-dihydropterin diphosphate + 4-Aminobenzoate <=> Diphosphate + Dihydropteroate (R03067, EC 2.5.1.15). Catalysed by dihydropteroate synthase: folP.
Step 11: Dihydropteroate => Dihydrofolate. ATP + Dihydropteroate + L-Glutamate <=> ADP + Orthophosphate + Dihydrofolate (R02237, EC 6.3.2.12, 6.3.2.17). Catalysed by dihydrofolate synthase / folylpolyglutamate synthase: H9L10_03955.
Step 12: Dihydrofolate <=> Tetrahydrofolate. Tetrahydrofolate + NAD+ <=> Dihydrofolate + NADH + H+ (R00936, EC 1.5.1.3). Catalysed by dihydrofolate reductase: H9L10_04120. Alternatively: Tetrahydrofolate + NADP+ <=> Dihydrofolate + NADPH + H+ (R00939, EC 1.5.1.3). Catalysed by dihydrofolate reductase: H9L10_04120.

Reaction sequence 11 (genes listed for only part of it):
Step 1: Chorismate <=> Isochorismate (R01717, EC 5.4.4.2). Catalysed by menaquinone-specific isochorismate synthase: H9L10_10665.
Step 2: Isochorismate => 2-Succinyl-5-enolpyruvyl-6-hydroxy-3-cyclohexene-1-carboxylate. Reaction R08165. No gene is listed for this step.
Step 3: 2-Succinyl-5-enolpyruvyl-6-hydroxy-3-cyclohexene-1-carboxylate => (1R,6R)-6-Hydroxy-2-succinylcyclohexa-2,4-diene-1-carboxylate. Reaction R08166. No gene is listed for this step.
Step 4: (1R,6R)-6-Hydroxy-2-succinylcyclohexa-2,4-diene-1-carboxylate => 2-Succinylbenzoate. 2-Succinylbenzoate + H2O <=> (1R,6R)-6-Hydroxy-2-succinylcyclohexa-2,4-diene-1-carboxylate (R04031, EC 4.2.1.113). Catalysed by o-succinylbenzoate synthase: H9L10_10695.
Step 5: 2-Succinylbenzoate => 2-Succinylbenzoyl-CoA. ATP + 2-Succinylbenzoate + CoA <=> AMP + Diphosphate + 2-Succinylbenzoyl-CoA (R04030, EC 6.2.1.26). Catalysed by o-succinylbenzoate---CoA ligase: H9L10_10710.
Step 6: 2-Succinylbenzoyl-CoA => 1,4-Dihydroxy-2-naphthoyl-CoA. 2-Succinylbenzoyl-CoA <=> 1,4-Dihydroxy-2-naphthoyl-CoA + H2O (R07263, EC 4.1.3.36). Catalysed by naphthoate synthase: H9L10_10700.
Step 7: 1,4-Dihydroxy-2-naphthoyl-CoA => 1,4-Dihydroxy-2-naphthoate. 1,4-Dihydroxy-2-naphthoyl-CoA + H2O <=> 1,4-Dihydroxy-2-naphthoate + CoA (R07262, EC 3.1.2.28). Catalysed by 1,4-dihydroxy-2-naphthoyl-CoA hydrolase: H9L10_09770.
Step 8: 1,4-Dihydroxy-2-naphthoate + all-trans-Polyprenyl diphosphate => Demethylmenaquinol. all-trans-Polyprenyl diphosphate + 1,4-Dihydroxy-2-naphthoate <=> Demethylmenaquinol + Diphosphate + CO2 (R10757, EC 2.5.1.74). Catalysed by 1,4-dihydroxy-2-naphthoate polyprenyltransferase: H9L10_10720.
Step 9: Demethylmenaquinol => Menaquinol. Demethylmenaquinol + S-Adenosyl-L-methionine <=> Menaquinol + S-Adenosyl-L-homocysteine (R09736, EC 2.1.1.163). Catalysed by demethylmenaquinone methyltransferase / 2-methoxy-6-polyprenyl-1,4-benzoquinol methylase: H9L10_10660.

Reaction sequence 12 (genes listed for only part of it):
Step 1: Cob(II)yrinate a,c diamide => Adenosyl cobyrinate a,c diamide. 2 ATP + 2 Cob(II)yrinate a,c diamide + [Reduced NADPH---hemoprotein reductase] <=> 2 Triphosphate + 2 Adenosyl cobyrinate a,c diamide + [Oxidized NADPH---hemoprotein reductase] (R12184, EC 2.5.1.17). Catalysed by cob(I)alamin adenosyltransferase: H9L10_08695; cob(I)alamin adenosyltransferase: cobO (H9L10_03865).
Step 2: Adenosyl cobyrinate a,c diamide => Adenosyl cobyrinate hexaamide. Reaction R05225. No gene is listed for this step.
Step 3: Adenosyl cobyrinate hexaamide => Adenosyl cobinamide. Reaction R07302. No gene is listed for this step.
Step 4: Adenosyl cobinamide => Adenosyl cobinamide phosphate. Adenosyl cobinamide + ATP <=> Adenosyl cobinamide phosphate + ADP (R05221, EC 2.7.1.156). Catalysed by adenosylcobinamide kinase / adenosylcobinamide-phosphate guanylyltransferase: cobU (H9L10_03840). Alternatively: Adenosyl cobinamide + GTP <=> Adenosyl cobinamide phosphate + GDP (R06558, EC 2.7.1.156). Catalysed by adenosylcobinamide kinase / adenosylcobinamide-phosphate guanylyltransferase: cobU.
Step 5: Adenosyl cobinamide phosphate => Adenosine-GDP-cobinamide. Adenosyl cobinamide phosphate + GTP <=> Adenosine-GDP-cobinamide + Diphosphate (R05222, EC 2.7.7.62). Catalysed by adenosylcobinamide kinase / adenosylcobinamide-phosphate guanylyltransferase: cobU.
Step 6: New starting compound: Dimethylbenzimidazole => N1-(5-Phospho-alpha-D-ribosyl)-5,6-dimethylbenzimidazole. Reaction R04148. No gene is listed for this step.
Step 7: N1-(5-Phospho-alpha-D-ribosyl)-5,6-dimethylbenzimidazole => alpha-Ribazole. N1-(5-Phospho-alpha-D-ribosyl)-5,6-dimethylbenzimidazole + H2O <=> alpha-Ribazole + Orthophosphate (R04594, EC 3.1.3.73). Catalysed by ribonuclease H / adenosylcobalamin/alpha-ribazole phosphatase: H9L10_04685.
Step 8: Adenosine-GDP-cobinamide + alpha-Ribazole => Cobamide coenzyme. Cobamide coenzyme + GMP <=> Adenosine-GDP-cobinamide + alpha-Ribazole (R05223, EC 2.7.8.26). Catalysed by adenosylcobinamide-GDP ribazoletransferase: H9L10_03845.

Reaction sequence 13 (genes listed for only part of it):
Step 1: L-Tryptophan => L-Formylkynurenine. L-Tryptophan + Oxygen <=> L-Formylkynurenine (R00678, EC 1.13.11.11). Catalysed by tryptophan 2,3-dioxygenase: H9L10_02480.
Step 2: L-Formylkynurenine => L-Kynurenine. Reaction R01959. No gene is listed for this step.
Step 3: L-Kynurenine => 3-Hydroxy-L-kynurenine. Reaction R01960. No gene is listed for this step.
Step 4: 3-Hydroxy-L-kynurenine => 3-Hydroxyanthranilate. 3-Hydroxy-L-kynurenine + H2O <=> 3-Hydroxyanthranilate + L-Alanine (R02668, EC 3.7.1.3). Catalysed by kynureninase: kynU (H9L10_06315).
Step 5: 3-Hydroxyanthranilate => 2-Amino-3-carboxymuconate semialdehyde. Reaction R02665. No gene is listed for this step.
Step 6: 2-Amino-3-carboxymuconate semialdehyde => Quinolinate. Quinolinate + H2O <=> 2-Amino-3-carboxymuconate semialdehyde (R04293). Non-enzymatic.
Step 7: Quinolinate => Nicotinate D-ribonucleotide. Nicotinate D-ribonucleotide + Diphosphate + CO2 <=> Quinolinate + 5-Phospho-alpha-D-ribose 1-diphosphate (R03348, EC 2.4.2.19). Catalysed by nicotinate-nucleotide pyrophosphorylase (carboxylating): nadC (H9L10_10895).
Step 8: Nicotinate D-ribonucleotide => Deamino-NAD+. ATP + Nicotinate D-ribonucleotide <=> Diphosphate + Deamino-NAD+ (R03005, EC 2.7.7.18). Catalysed by nicotinate-nucleotide adenylyltransferase: H9L10_07660.
Step 9: Deamino-NAD+ => NAD+. ATP + Deamino-NAD+ + L-Glutamine + H2O <=> AMP + Diphosphate + NAD+ + L-Glutamate (R00257, EC 6.3.5.1). Catalysed by NAD+ synthase (glutamine-hydrolysing): H9L10_12655.

Reaction sequence 14 (genes listed for only part of it):
Step 1: L-Valine <=> 3-Methyl-2-oxobutanoic acid. L-Valine + 2-Oxoglutarate <=> 3-Methyl-2-oxobutanoic acid + L-Glutamate (R01214, EC 2.6.1.42). Catalysed by branched-chain amino acid aminotransferase: H9L10_06410, H9L10_08370.
Step 2: 3-Methyl-2-oxobutanoic acid => 2-Dehydropantoate. 5,10-Methylenetetrahydrofolate + 3-Methyl-2-oxobutanoic acid + H2O <=> Tetrahydrofolate + 2-Dehydropantoate (R01226, EC 2.1.2.11). Catalysed by 3-methyl-2-oxobutanoate hydroxymethyltransferase: panB (H9L10_04795).
Step 3: 2-Dehydropantoate => (R)-Pantoate. (R)-Pantoate + NADP+ <=> 2-Dehydropantoate + NADPH + H+ (R02472, EC 1.1.1.169). Catalysed by 2-dehydropantoate 2-reductase: H9L10_06070, H9L10_11700.
Step 4: New starting compound: L-Aspartate => beta-Alanine. Reaction R00489. No gene is listed for this step.
Step 5: (R)-Pantoate + beta-Alanine => Pantothenate. ATP + (R)-Pantoate + beta-Alanine <=> AMP + Diphosphate + Pantothenate (R02473, EC 6.3.2.1). Catalysed by pantoate--beta-alanine ligase: H9L10_10905.

Reaction sequence 15 (genes listed for only part of it):
Step 1: 5-Amino-6-(1-D-ribitylamino)uracil => 5-Amino-5-(4-hydroxybenzyl)-6-(D-ribitylimino)-5,6-dihydrouracil. Reaction R12161. No gene is listed for this step.
Step 2: 5-Amino-5-(4-hydroxybenzyl)-6-(D-ribitylimino)-5,6-dihydrouracil => 7,8-Didemethyl-8-hydroxy-5-deazariboflavin. Reaction R12162. No gene is listed for this step.
Step 3: New starting compound: (2S)-2-Phospholactate => (2S)-Lactyl-2-diphospho-5'-guanosine. (2S)-2-Phospholactate + GTP <=> (2S)-Lactyl-2-diphospho-5'-guanosine + Diphosphate (R09397, EC 2.7.7.68). Catalysed by 2-phospho-L-lactate/phosphoenolpyruvate guanylyltransferase: cofC (H9L10_08235).
Step 4: (2S)-Lactyl-2-diphospho-5'-guanosine + 7,8-Didemethyl-8-hydroxy-5-deazariboflavin => Coenzyme F420-0. 7,8-Didemethyl-8-hydroxy-5-deazariboflavin + (2S)-Lactyl-2-diphospho-5'-guanosine <=> Coenzyme F420-0 + GMP (R09398, EC 2.7.8.28). Catalysed by LPPG:FO 2-phospho-L-lactate transferase: H9L10_02750.
Step 5: Coenzyme F420-0 => Coenzyme F420-1. Coenzyme F420-0 + GTP + L-Glutamate <=> Coenzyme F420-1 + GDP + Orthophosphate (R09399, EC 6.3.2.31). Catalysed by coenzyme F420-0:L-glutamate ligase / coenzyme F420-1:gamma-L-glutamate ligase: H9L10_02745.
Step 6: Coenzyme F420-1 => Coenzyme F420. Coenzyme F420-1 + GTP + L-Glutamate <=> Coenzyme F420 + GDP + Orthophosphate (R09400, EC 6.3.2.34). Catalysed by coenzyme F420-0:L-glutamate ligase / coenzyme F420-1:gamma-L-glutamate ligase: H9L10_02745.

Reaction sequence 16 (genes listed for only part of it):
Step 1: GTP => (8S)-3',8-Cyclo-7,8-dihydroguanosine 5'-triphosphate. GTP + S-Adenosyl-L-methionine + Reduced acceptor <=> (8S)-3',8-Cyclo-7,8-dihydroguanosine 5'-triphosphate + 5'-Deoxyadenosine + L-Methionine + Acceptor (R09394, EC 4.1.99.22). Catalysed by GTP 3',8-cyclase: moaA (H9L10_05665).
Step 2: (8S)-3',8-Cyclo-7,8-dihydroguanosine 5'-triphosphate => Precursor Z. (8S)-3',8-Cyclo-7,8-dihydroguanosine 5'-triphosphate + H2O <=> Precursor Z + Diphosphate (R11372, EC 4.6.1.17). Catalysed by cyclic pyranopterin monophosphate synthase: moaC (H9L10_01165).
Step 3: Precursor Z => Molybdopterin. Precursor Z + 2 Thiocarboxy-[sulfur-carrier protein] <=> Molybdopterin + 2 Sulfur-carrier protein (R09395, EC 2.8.1.12). Catalysed by molybdopterin synthase catalytic subunit: H9L10_09165.
Step 4: Molybdopterin => Adenylated molybdopterin. Reaction R09726. No gene is listed for this step.
Step 5: Adenylated molybdopterin => Molybdoenzyme molybdenum cofactor. Adenylated molybdopterin + Molybdate <=> Molybdoenzyme molybdenum cofactor + AMP + H2O (R09735, EC 2.10.1.1). Catalysed by molybdopterin molybdotransferase: H9L10_01160.

Further reactions:
  Cobalt-sirohydrochlorin => Cobalt-factor III. Cobalt-sirohydrochlorin + S-Adenosyl-L-methionine <=> Cobalt-factor III + S-Adenosyl-L-homocysteine (R05808, EC 2.1.1.151). Catalysed by precorrin-2 C20-methyltransferase / precorrin-3B C17-methyltransferase: H9L10_03905.
  Cobalt-precorrin 4 => Cobalt-precorrin 5A. Cobalt-precorrin 4 + S-Adenosyl-L-methionine <=> Cobalt-precorrin 5A + S-Adenosyl-L-homocysteine (R05810, EC 2.1.1.271). Catalysed by precorrin-4/cobalt-precorrin-4 C11-methyltransferase: H9L10_03880.
  Cobalt-precorrin 6 => Cobalt-dihydro-precorrin 6. Cobalt-precorrin 6 + NADH + H+ <=> Cobalt-dihydro-precorrin 6 + NAD+ (R05812, EC 1.3.1.106). Catalysed by precorrin-6A/cobalt-precorrin-6A reductase: H9L10_03830.
  Cobalt-precorrin 8 <=> Cobyrinate (R05814, EC 5.4.99.60). Catalysed by precorrin-8X/cobalt-precorrin-8 methylmutase: H9L10_03910.
  Cobyrinate => Cob(II)yrinate a,c diamide. Cobyrinate + 2 L-Glutamine + 2 ATP + 2 H2O <=> Cob(II)yrinate a,c diamide + 2 L-Glutamate + 2 ADP + 2 Orthophosphate (R05815, EC 6.3.5.11). Catalysed by cobyrinic acid a,c-diamide synthase: H9L10_03860.
  Malonyl-[acp] methyl ester => 3-Ketoglutaryl-[acp] methyl ester. Malonyl-[acp] methyl ester + Malonyl-[acyl-carrier protein] <=> 3-Ketoglutaryl-[acp] methyl ester + CO2 + Acyl-carrier protein (R10115, EC 2.3.1.179). Catalysed by 3-oxoacyl-[acyl-carrier-protein] synthase II: fabF (H9L10_04600).
  3-Ketoglutaryl-[acp] methyl ester => 3-Hydroxyglutaryl-[acp] methyl ester. 3-Ketoglutaryl-[acp] methyl ester + NADPH + H+ <=> 3-Hydroxyglutaryl-[acp] methyl ester + NADP+ (R10116, EC 1.1.1.100). Catalysed by 3-oxoacyl-[acyl-carrier protein] reductase: H9L10_05675, H9L10_06375, H9L10_13215, fabG (H9L10_13940).
  Glutaryl-[acp] methyl ester => 3-Ketopimeloyl-[acp] methyl ester. Glutaryl-[acp] methyl ester + Malonyl-[acyl-carrier protein] <=> 3-Ketopimeloyl-[acp] methyl ester + CO2 + Acyl-carrier protein (R10119, EC 2.3.1.179). Catalysed by 3-oxoacyl-[acyl-carrier-protein] synthase II: fabF.
  3-Ketopimeloyl-[acp] methyl ester => 3-Hydroxypimeloyl-[acp] methyl ester. 3-Ketopimeloyl-[acp] methyl ester + NADPH + H+ <=> 3-Hydroxypimeloyl-[acp] methyl ester + NADP+ (R10120, EC 1.1.1.100). Catalysed by 3-oxoacyl-[acyl-carrier protein] reductase: H9L10_05675, H9L10_06375, H9L10_13215, fabG.
  Riboflavin => FMN. ATP + Riboflavin <=> ADP + FMN (R00549, EC 2.7.1.26). Catalysed by riboflavin kinase / FMN adenylyltransferase: H9L10_07755.
  FMN => FAD. ATP + FMN <=> Diphosphate + FAD (R00161, EC 2.7.7.2). Catalysed by riboflavin kinase / FMN adenylyltransferase: H9L10_07755.
  Thiamin monophosphate => Thiamin diphosphate. ATP + Thiamin monophosphate <=> ADP + Thiamin diphosphate (R00617, EC 2.7.4.16). Catalysed by thiamine-monophosphate kinase: thiL (H9L10_08200).
  2-Methoxy-6-all-trans-polyprenyl-1,4-benzoquinol => 5-Methoxy-2-methyl-3-(all-trans-polyprenyl)benzene-1,4-diol. S-Adenosyl-L-methionine + 2-Methoxy-6-all-trans-polyprenyl-1,4-benzoquinol <=> S-Adenosyl-L-homocysteine + 5-Methoxy-2-methyl-3-(all-trans-polyprenyl)benzene-1,4-diol (R09737, EC 2.1.1.201). Catalysed by demethylmenaquinone methyltransferase / 2-methoxy-6-polyprenyl-1,4-benzoquinol methylase: H9L10_10660.
  2,5-Diamino-6-(5-phospho-D-ribosylamino)pyrimidin-4(3H)-one => 2,5-Diamino-6-(5-phospho-D-ribitylamino)pyrimidin-4(3H)-one. 2,5-Diamino-6-(5-phospho-D-ribosylamino)pyrimidin-4(3H)-one + NADH + H+ <=> 2,5-Diamino-6-(5-phospho-D-ribitylamino)pyrimidin-4(3H)-one + NAD+ (R09375, EC 1.1.1.302). Catalysed by 2,5-diamino-6-(ribosylamino)-4(3H)-pyrimidinone 5'-phosphate reductase: H9L10_04705.
  2,5-Diamino-6-(5-phospho-D-ribosylamino)pyrimidin-4(3H)-one => 2,5-Diamino-6-(5-phospho-D-ribitylamino)pyrimidin-4(3H)-one. 2,5-Diamino-6-(5-phospho-D-ribosylamino)pyrimidin-4(3H)-one + NADPH + H+ <=> 2,5-Diamino-6-(5-phospho-D-ribitylamino)pyrimidin-4(3H)-one + NADP+ (R09376, EC 1.1.1.302). Catalysed by 2,5-diamino-6-(ribosylamino)-4(3H)-pyrimidinone 5'-phosphate reductase: H9L10_04705.
  D-Fructose 6-phosphate => D-Mannose 6-phosphate. D-Mannose 6-phosphate <=> D-Fructose 6-phosphate (R00772, EC 5.3.1.8). Catalysed by mannose-6-phosphate isomerase: manA (H9L10_09040).
  D-Glucose 1-phosphate => UDP-glucose. UTP + D-Glucose 1-phosphate <=> Diphosphate + UDP-glucose (R00289, EC 2.7.7.9). Catalysed by UTP--glucose-1-phosphate uridylyltransferase: H9L10_01155.
  UDP-glucose => UDP-glucuronate. UDP-glucose + H2O + 2 NAD+ <=> UDP-glucuronate + 2 NADH + 2 H+ (R00286, EC 1.1.1.22). Catalysed by UDPglucose 6-dehydrogenase: H9L10_02595.
  2-Oxo-3-hydroxy-4-phosphobutanoate <=> O-Phospho-4-hydroxy-L-threonine. O-Phospho-4-hydroxy-L-threonine + 2-Oxoglutarate <=> 2-Oxo-3-hydroxy-4-phosphobutanoate + L-Glutamate (R05085, EC 2.6.1.52). Catalysed by phosphoserine aminotransferase: H9L10_00835.
  Pyridoxine phosphate => Pyridoxal phosphate. Pyridoxine phosphate + Oxygen <=> Hydrogen peroxide + Pyridoxal phosphate (R00278, EC 1.4.3.5). Catalysed by pyridoxamine 5'-phosphate oxidase: pdxH (H9L10_00855).
  Thiamin monophosphate => Thiamine. Thiamin monophosphate + H2O <=> Thiamine + Orthophosphate (R02135, EC 3.1.3.1). Catalysed by alkaline phosphatase: phoA.
  L-Glutamine => Carbamoyl phosphate. 2 ATP + L-Glutamine + HCO3- + H2O <=> 2 ADP + Orthophosphate + L-Glutamate + Carbamoyl phosphate (R00575, EC 6.3.5.5). Catalysed by carbamoyl-phosphate synthase small subunit: carA (H9L10_05205).
  Carbamoyl phosphate => N-Carbamoyl-L-aspartate. Carbamoyl phosphate + L-Aspartate <=> Orthophosphate + N-Carbamoyl-L-aspartate (R01397, EC 2.1.3.2). Catalysed by aspartate carbamoyltransferase catalytic subunit: H9L10_05195.
  (S)-Dihydroorotate => Orotate. (S)-Dihydroorotate + Fumarate <=> Orotate + Succinate (R01867, EC 1.3.98.1). Catalysed by dihydroorotate dehydrogenase (fumarate): H9L10_02520.
  (S)-Dihydroorotate => Orotate. (S)-Dihydroorotate + NAD+ <=> Orotate + H+ + NADH (R01869, EC 1.3.1.14). Catalysed by dihydroorotate dehydrogenase electron transfer subunit: H9L10_05215; dihydroorotate dehydrogenase (NAD+) catalytic subunit: H9L10_05220.
  Orotate + 5-Phospho-alpha-D-ribose 1-diphosphate => Orotidine 5'-phosphate. Orotidine 5'-phosphate + Diphosphate <=> Orotate + 5-Phospho-alpha-D-ribose 1-diphosphate (R01870, EC 2.4.2.10). Catalysed by orotate phosphoribosyltransferase: H9L10_12260.
  3-Aminopropanal => beta-Alanine. 3-Aminopropanal + NAD+ + H2O <=> beta-Alanine + NADH + H+ (R00904, EC 1.2.1.3). Catalysed by aldehyde dehydrogenase (NAD+): H9L10_02375.
  Fe-coproporphyrin III => Heme. Fe-coproporphyrin III + 2 S-Adenosyl-L-methionine <=> Heme + 2 CO2 + 2 5'-Deoxyadenosine + 2 L-Methionine (R12002, EC 1.3.98.6). Catalysed by AdoMet-dependent heme synthase: H9L10_13140.
  D-Ribose 5-phosphate + D-Glyceraldehyde 3-phosphate + L-Glutamine => Pyridoxal phosphate. D-Ribose 5-phosphate + D-Glyceraldehyde 3-phosphate + L-Glutamine <=> Pyridoxal phosphate + L-Glutamate + 3 H2O + Orthophosphate (R10089, EC 4.3.3.6). Catalysed by pyridoxal 5'-phosphate synthase pdxS subunit: pdxS (H9L10_06320); pyridoxal 5'-phosphate synthase pdxT subunit: pdxT (H9L10_06310).
  Chorismate => 4-Amino-4-deoxychorismate. Chorismate + L-Glutamine <=> 4-Amino-4-deoxychorismate + L-Glutamate (R01716, EC 2.6.1.85). Catalysed by para-aminobenzoate synthetase component II: H9L10_13825; para-aminobenzoate synthetase component I: H9L10_06415.
  Phylloquinone => Phylloquinol. Phylloquinone + NADH + H+ <=> Phylloquinol + NAD+ (R03816, EC 1.6.5.2). Catalysed by NAD(P)H dehydrogenase (quinone): H9L10_14285.
  Heme => Heme O. Heme + H2O + trans,trans-Farnesyl diphosphate <=> Heme O + Diphosphate (R07411, EC 2.5.1.141). Catalysed by heme o synthase: H9L10_05575.
  Heme O => Heme A. Heme O + H2O + 2 Acceptor <=> Heme A + 2 Reduced acceptor (R07412, EC 1.17.99.9). Catalysed by heme a synthase: H9L10_05580.
  GTP => 7,8-Dihydroneopterin 3'-triphosphate. GTP + H2O <=> 7,8-Dihydroneopterin 3'-triphosphate + Formate (R00424, EC 3.5.4.16). Catalysed by GTP cyclohydrolase IA: folE.
  Menaquinone => Menaquinol. Menaquinone + H+ + NADH <=> Menaquinol + NAD+ (R02964, EC 1.6.5.2). Catalysed by NAD(P)H dehydrogenase (quinone): H9L10_14285.
  NAD+ => NADP+. ATP + NAD+ <=> ADP + NADP+ (R00104, EC 2.7.1.23). Catalysed by NAD+ kinase: H9L10_05010.
  Dihydrofolate <=> Folate. Dihydrofolate + NAD+ <=> Folate + NADH + H+ (R02235, EC 1.5.1.3). Catalysed by dihydrofolate reductase: H9L10_04120.
  Folate => Tetrahydrofolate. Tetrahydrofolate + 2 NAD+ <=> Folate + 2 NADH + 2 H+ (R00937, EC 1.5.1.3). Catalysed by dihydrofolate reductase: H9L10_04120.
  Tetrahydrofolate <=> THF-L-glutamate. ATP + Tetrahydrofolate + L-Glutamate <=> ADP + Orthophosphate + THF-L-glutamate (R00942, EC 6.3.2.17). Catalysed by dihydrofolate synthase / folylpolyglutamate synthase: H9L10_03955.
  Folate => Tetrahydrofolate. Tetrahydrofolate + 2 NADP+ <=> Folate + 2 NADPH + 2 H+ (R00940, EC 1.5.1.3). Catalysed by dihydrofolate reductase: H9L10_04120.
  Dihydrofolate <=> Folate. Dihydrofolate + NADP+ <=> Folate + NADPH + H+ (R02236, EC 1.5.1.3). Catalysed by dihydrofolate reductase: H9L10_04120.
  Enzyme N6-(dihydrolipoyl)lysine <=> Enzyme N6-(lipoyl)lysine. Enzyme N6-(dihydrolipoyl)lysine + NAD+ <=> Enzyme N6-(lipoyl)lysine + NADH + H+ (R07618, EC 1.8.1.4). Catalysed by dihydrolipoyl dehydrogenase: lpdA (H9L10_07055).
  Pyridoxal <=> Pyridoxal phosphate. ATP + Pyridoxal <=> ADP + Pyridoxal phosphate (R00174, EC 2.7.1.35). Catalysed by pyridoxine kinase: pdxY (H9L10_07680).
  L-Methionine => S-Adenosyl-L-methionine. Orthophosphate + Diphosphate + S-Adenosyl-L-methionine <=> ATP + L-Methionine + H2O (R00177, EC 2.5.1.6). Catalysed by S-adenosylmethionine synthetase: H9L10_05260.
  Nicotinamide => Nicotinate. Nicotinamide + H2O <=> Nicotinate + Ammonia (R01268, EC 3.5.1.19). Catalysed by nicotinamidase/pyrazinamidase: H9L10_13055.
  Nicotinate => Nicotinate D-ribonucleotide. Nicotinate D-ribonucleotide + Diphosphate + ADP + Orthophosphate <=> Nicotinate + 5-Phospho-alpha-D-ribose 1-diphosphate + ATP + H2O + H+ (R01724, EC 6.3.4.21). Catalysed by nicotinate phosphoribosyltransferase: H9L10_13060.
  Cob(I)alamin => Cobamide coenzyme. ATP + Cob(I)alamin <=> Triphosphate + Cobamide coenzyme (R01492, EC 2.5.1.17). Catalysed by cob(I)alamin adenosyltransferase: H9L10_08695; cob(I)alamin adenosyltransferase: cobO.
  Pyridoxine <=> Pyridoxine phosphate. ATP + Pyridoxine <=> ADP + Pyridoxine phosphate (R01909, EC 2.7.1.35). Catalysed by pyridoxine kinase: pdxY.
  3-(4-Hydroxyphenyl)pyruvate => Homogentisate. 3-(4-Hydroxyphenyl)pyruvate + Oxygen <=> Homogentisate + CO2 (R02521, EC 1.13.11.27). Catalysed by 4-hydroxyphenylpyruvate dioxygenase: hppD (H9L10_03125).
  L-Cysteine => [Enzyme]-S-sulfanylcysteine. [Enzyme]-cysteine + L-Cysteine <=> [Enzyme]-S-sulfanylcysteine + L-Alanine (R07460, EC 2.8.1.7). Catalysed by cysteine desulfurase: H9L10_06975, H9L10_08480.
  7,8-Dihydrobiopterin => Tetrahydrobiopterin. Tetrahydrobiopterin + NADP+ <=> 7,8-Dihydrobiopterin + NADPH + H+ (R11765, EC 1.5.1.3). Catalysed by dihydrofolate reductase: H9L10_04120.
  THF-polyglutamate <=> THF-polyglutamate. ATP + THF-polyglutamate(n) + L-Glutamate <=> ADP + Orthophosphate + THF-polyglutamate(n+1) (R04241, EC 6.3.2.17). Catalysed by dihydrofolate synthase / folylpolyglutamate synthase: H9L10_03955.

Name of this pathway: Biosynthesis of cofactors - Phycicoccus endophyticus
KEGG pathway pei01240
Class: Pathway map

Modules complete in this genome:
  Adenine ribonucleotide biosynthesis, IMP => ADP,ATP (M00049)
  Pyrimidine ribonucleotide biosynthesis, UMP => UDP/UTP,CDP/CTP (M00052)
  C1-unit interconversion, prokaryotes (M00140)
  Coenzyme A biosynthesis, pantothenate => CoA (M00120)
  Siroheme biosynthesis, glutamyl-tRNA => siroheme (M00846)
  Lipoic acid biosynthesis, plants and bacteria, octanoyl-ACP => dihydrolipoyl-E2/H (M00881)
  Heme biosynthesis, bacteria, glutamyl-tRNA => coproporphyrin III => heme (M00926)
  Pyridoxal phosphate biosynthesis, R5P + glyceraldehyde-3P + glutamine => pyridoxal-P (M00916)
